Biosynthesis of unsaturated fatty acids in Prochlorococcus marinus (strain MIT 9515)
Subsystem of Path2Models BMID000000142030, a genome-scale metabolic model of Prochlorococcus marinus (strain MIT 9515). It holds 8 reactions and 7 genes.
The model assigns no subsystems; reactions are grouped by the KEGG pathway of their KEGG reaction, so a group may be only a fragment of its pathway. Arrows are two-way because the pipeline did not curate directions.

reaction | equation | compartment | EC | gene rule | PMID
R07765 | H(+) + NADH(2-) + (2E)-Octadecenoyl-[acp] <=> Octadecanoyl-[acyl-carrier protein] + NAD(+) | intracellular | 1.3.1.93 | fabI | -
Acyl-[acyl-carrier-protein],hydrogen-donor:oxygen oxidoreductase | Oleoyl-[acyl-carrier protein] + 2 H2O + an oxidized electron acceptor <=> Octadecanoyl-[acyl-carrier protein] + AH2 + dioxygen | intracellular | 1.14.19.2 | P9515_RS08945 | -
steroyl-CoA,hydrogen-donor:oxygen oxidoreductase | 2 H(+) + 2 ferrocytochrome b5 + stearoyl-CoA(4-) + dioxygen <=> 2 ferricytochrome b5 + 2 H2O + oleoyl-CoA(4-) | intracellular | 1.14.19.1 | P9515_RS08945 | -
R07764 | H2O + (2E)-Octadecenoyl-[acp] <=> 3-Hydroxyoctadecanoyl-[acp] | intracellular | 4.2.1.134 | fabZ | -
R07763 | H(+) + 3-Oxostearoyl-[acp] + NADPH <=> 3-Hydroxyoctadecanoyl-[acp] + NADP(+) | intracellular | 1.1.1.100 | P9515_RS02085 or fabG | -
R07759 | H(+) + 3-oxooctadecanoyl-CoA(4-) + NADPH <=> 3-hydroxyoctadecanoyl-CoA(4-) + NADP(+) | intracellular | 1.1.1.-, 1.1.1.211, 1.1.1.330 | P9515_RS02085 or fabG | -
R07762 | CO(2) + 3-Oxostearoyl-[acp] + holo-[acyl-carrier protein] <=> carboxyacetyl-[acyl-carrier protein] + palmitoyl-[acyl-carrier protein] | intracellular | 2.3.1.179, 2.3.1.199, 2.3.1.41 | fabF | -
Palmitoyl-CoA hydrolase | H2O + palmitoyl-CoA <=> H(+) + palmitate + CoA | intracellular | 3.1.2.2, 3.1.2.22 | P9515_RS02290 | -

Genes: fabI, fabZ, fabF, P9515_RS02085, fabG, P9515_RS08945, P9515_RS02290